toluene degradation to benzoate in an organism or community that the file does not name
Subsystem of filtered-Reactions.tbl (DriesClose/Validation-PaRMMoSaHN), a genome-scale metabolic model of an organism or community that the file does not name. It holds 6 reactions and 3 genes.

1. 4-hydroxybenzaldehyde:NAD+ oxidoreductase, EC 1.2.1.28
   H2O + NAD + p-Hydroxybenzaldehyde <=> 2 H+ + NADH + 4-Hydroxybenzoate  (cytosol)
   KEGG R01293; MetaNetX MNXR105209

2. Benzaldehyde:NAD+ oxidoreductase, EC 1.2.1.28
   H2O + NAD + Benzaldehyde <=> 2 H+ + NADH + Benzoate  (cytosol)
   Genes: BPNJPA_01710 or BPNJPA_01715 or BPNJPA_14555
   KEGG R01419, R01486; MetaNetX MNXR96365

3. p-Methylbenzaldehyde:NADP+ oxidoreductase, EC 1.2.1.7
   H2O + NADP + p-Tolualdehyde <=> 2 H+ + NADPH + Toluate  (cytosol)
   Genes: BPNJPA_01710 or BPNJPA_01715 or BPNJPA_14555
   KEGG R05289; MetaNetX MNXR109459

4. rxn03934, EC 1.2.1.7
   H2O + NADP + o-Tolualdehyde <=> 2 H+ + NADPH + o-Toluate  (cytosol)
   Genes: BPNJPA_01710 or BPNJPA_01715 or BPNJPA_14555
   KEGG R05663; MetaNetX MNXR109745

5. rxn03935, EC 1.2.1.7
   H2O + NADP + m-Tolualdehyde <=> 2 H+ + NADPH + m-toluate  (cytosol)
   Genes: BPNJPA_01710 or BPNJPA_01715 or BPNJPA_14555
   KEGG R05664; MetaNetX MNXR109746

6. 3-hydroxybenzaldehyde:NAD+ oxidoreductase, EC 1.2.1.28
   H2O + NAD + 3-Hydroxybenzaldehyde <=> 2 H+ + NADH + 3-Hydroxybenzoate  (cytosol)
   KEGG R07667; MetaNetX MNXR111262

Genes: BPNJPA_01710, BPNJPA_01715, BPNJPA_14555